A KEGG organism pathway
Organism: Laribacter hongkongensis (Prokaryotes > Bacteria > Betaproteobacteria > Laribacter)
Genes are placed on KEGG's reference pathway by orthology. The organism may not use every step.
Only part of this genome's gene assignments is listed here.

Reaction sequence 1
(1) ADP => dADP. dADP + Thioredoxin disulfide + H2O <=> Thioredoxin + ADP (R02017, EC 1.17.4.1). Catalysed by ribonucleoside-diphosphate reductase alpha chain: nrdE (LHK_01596), nrdA (LHK_01803); ribonucleoside-diphosphate reductase beta chain: LHK_01801.
(2) dADP <=> dATP. ATP + dADP <=> ADP + dATP (R01137, EC 2.7.4.6). Catalysed by nucleoside-diphosphate kinase: ndk (LHK_00682).
(3) New starting compound: GDP => dGDP. dGDP + Thioredoxin disulfide + H2O <=> GDP + Thioredoxin (R02019, EC 1.17.4.1). Catalysed by ribonucleoside-diphosphate reductase alpha chain: nrdE, nrdA; ribonucleoside-diphosphate reductase beta chain: LHK_01801.
(4) dGDP <=> dGTP. ATP + dGDP <=> ADP + dGTP (R01857, EC 2.7.4.6). Catalysed by nucleoside-diphosphate kinase: ndk.
(5) New starting compound: CDP => dCDP. dCDP + Thioredoxin disulfide + H2O <=> Thioredoxin + CDP (R02024, EC 1.17.4.1). Catalysed by ribonucleoside-diphosphate reductase alpha chain: nrdE, nrdA; ribonucleoside-diphosphate reductase beta chain: LHK_01801.
(6) dCDP <=> dCTP. ATP + dCDP <=> ADP + dCTP (R02326, EC 2.7.4.6). Catalysed by nucleoside-diphosphate kinase: ndk.
(7) New starting compound: UDP <=> dUDP. dUDP + Thioredoxin disulfide + H2O <=> Thioredoxin + UDP (R02018, EC 1.17.4.1). Catalysed by ribonucleoside-diphosphate reductase alpha chain: nrdE, nrdA; ribonucleoside-diphosphate reductase beta chain: LHK_01801.
(8) dUDP <=> dUTP. ATP + dUDP <=> ADP + dUTP (R02331, EC 2.7.4.6). Catalysed by nucleoside-diphosphate kinase: ndk.

Reaction sequence 2
(1) UDP <=> dUDP. Reaction R02018 (nrdE, nrdA, LHK_01801), as in step 7 of reaction sequence 1.
(2) dUDP <=> dUTP. Reaction R02331 (ndk), as in step 8 of reaction sequence 1.
(3) dUTP => dUMP. dUTP + H2O <=> dUMP + Diphosphate (R02100, EC 3.6.1.23). Catalysed by dUTP diphosphatase: dut (LHK_01910).
(4) dUMP => dTMP. dUMP + 5,10-Methylenetetrahydrofolate <=> Dihydrofolate + dTMP (R02101, EC 2.1.1.45). Catalysed by thymidylate synthase: tysY (LHK_00786).
(5) dTMP => dTDP. ATP + dTMP <=> ADP + dTDP (R02094, EC 2.7.4.9). Catalysed by dTMP kinase: kthY (LHK_02697).
(6) dTDP <=> dTTP. ATP + dTDP <=> ADP + dTTP (R02093, EC 2.7.4.6). Catalysed by nucleoside-diphosphate kinase: ndk.

Reaction sequence 3
(1) IMP => Xanthosine 5'-phosphate. IMP + NAD+ + H2O <=> Xanthosine 5'-phosphate + NADH + H+ (R01130, EC 1.1.1.205). Catalysed by IMP dehydrogenase: guaB (LHK_02628).
(2) Xanthosine 5'-phosphate => GMP. ATP + Xanthosine 5'-phosphate + Ammonia <=> AMP + Diphosphate + GMP (R01230, EC 6.3.5.2). Catalysed by GMP synthase (glutamine-hydrolysing): guaA (LHK_00777). Alternatively: ATP + Xanthosine 5'-phosphate + L-Glutamine + H2O <=> AMP + Diphosphate + GMP + L-Glutamate (R01231, EC 6.3.5.2). Catalysed by GMP synthase (glutamine-hydrolysing): guaA.
(3) GMP <=> GDP. ATP + GMP <=> ADP + GDP (R00332, EC 2.7.4.8). Catalysed by guanylate kinase: kguA (LHK_00456).
(4) GDP <=> GTP. ATP + GDP <=> ADP + GTP (R00330, EC 2.7.4.6). Catalysed by nucleoside-diphosphate kinase: ndk.

Reaction sequence 4
(1) UMP <=> UDP. ATP + UMP <=> ADP + UDP (R00158, EC 2.7.4.22). Catalysed by uridylate kinase: pyrH (LHK_02072).
(2) UDP <=> UTP. ATP + UDP <=> ADP + UTP (R00156, EC 2.7.4.6). Catalysed by nucleoside-diphosphate kinase: ndk.
(3) UTP => CTP. ATP + UTP + Ammonia <=> ADP + Orthophosphate + CTP (R00571, EC 6.3.4.2). Catalysed by CTP synthase: pyrG (LHK_00545). Alternatively: ATP + UTP + L-Glutamine + H2O <=> ADP + Orthophosphate + CTP + L-Glutamate (R00573, EC 6.3.4.2). Catalysed by CTP synthase: pyrG.
(4) CTP <=> CDP. ATP + CDP <=> ADP + CTP (R00570, EC 2.7.4.6). Catalysed by nucleoside-diphosphate kinase: ndk.

Reaction sequence 5
(1) IMP => N6-(1,2-Dicarboxyethyl)-AMP. GTP + IMP + L-Aspartate <=> GDP + Orthophosphate + N6-(1,2-Dicarboxyethyl)-AMP (R01135, EC 6.3.4.4). Catalysed by adenylosuccinate synthase: purA2 (LHK_00696).
(2) N6-(1,2-Dicarboxyethyl)-AMP => AMP. N6-(1,2-Dicarboxyethyl)-AMP <=> Fumarate + AMP (R01083, EC 4.3.2.2). Catalysed by adenylosuccinate lyase: purB (LHK_02485).
(3) AMP <=> ADP. ATP + AMP <=> 2 ADP (R00127, EC 2.7.4.3). Catalysed by adenylate kinase: kad (LHK_01105).
(4) ADP <=> ATP. ATP + NDP <=> ADP + Nucleoside triphosphate (R00331, EC 2.7.4.6). Catalysed by nucleoside-diphosphate kinase: ndk.

Reaction sequence 6 (genes listed for only part of it)
(1) AMP => IMP. Reaction R00181.
(2) IMP => Inosine. IMP + H2O <=> Inosine + Orthophosphate (R01126, EC 3.1.3.5). Catalysed by 5'/3'-nucleotidase: surE (LHK_00356).
(3) From the substrate of step 1: AMP => Adenosine. AMP + H2O <=> Adenosine + Orthophosphate (R00183, EC 3.1.3.5). Catalysed by 5'/3'-nucleotidase: surE.
(4) Adenosine => Inosine. Adenosine + H2O <=> Inosine + Ammonia (R01560, EC 3.5.4.4). Catalysed by purine-nucleoside/S-methyl-5'-thioadenosine phosphorylase / adenosine deaminase: LHK_02221.
(5) Inosine <=> Hypoxanthine. Inosine + Orthophosphate <=> Hypoxanthine + alpha-D-Ribose 1-phosphate (R01863, EC 2.4.2.1). Catalysed by purine-nucleoside/S-methyl-5'-thioadenosine phosphorylase / adenosine deaminase: LHK_02221; purine/pyrimidine-nucleoside phosphorylase: LHK_01600.
(6) Hypoxanthine => Xanthine. Reaction R01768 or R01769.
(7) Xanthine => Urate. Reaction R02103 or R02107.

Reaction sequence 7 (genes listed for only part of it)
(1) GMP => Guanosine. GMP + H2O <=> Guanosine + Orthophosphate (R01227, EC 3.1.3.5). Catalysed by 5'/3'-nucleotidase: surE.
(2) Guanosine <=> Guanine. Guanosine + Orthophosphate <=> Guanine + alpha-D-Ribose 1-phosphate (R02147, EC 2.4.2.1). Catalysed by purine-nucleoside/S-methyl-5'-thioadenosine phosphorylase / adenosine deaminase: LHK_02221; purine/pyrimidine-nucleoside phosphorylase: LHK_01600.
(3) Guanine => Xanthine. Guanine + H2O <=> Xanthine + Ammonia (R01676, EC 3.5.4.3). Catalysed by guanine deaminase: LHK_00151.
(4) Xanthine => Urate. Reaction R02103 or R02107.

Further reactions
* Adenine <=> AMP. AMP + Diphosphate <=> Adenine + 5-Phospho-alpha-D-ribose 1-diphosphate (R00190, EC 2.4.2.7). Catalysed by adenine phosphoribosyltransferase: apt (LHK_00432).
* Adenine => Hypoxanthine. Adenine + H2O <=> Hypoxanthine + Ammonia (R01244, EC 3.5.4.2). Catalysed by adenine deaminase: add (LHK_01215).
* Hypoxanthine => IMP. IMP + Diphosphate <=> Hypoxanthine + 5-Phospho-alpha-D-ribose 1-diphosphate (R01132, EC 2.4.2.8). Catalysed by hypoxanthine phosphoribosyltransferase: hpt (LHK_02874).
* dGTP => Deoxyguanosine. dGTP + H2O <=> Deoxyguanosine + Triphosphate (R01856, EC 3.1.5.1). Catalysed by dGTPase: dgt (LHK_02854).
* dGMP => Deoxyguanosine. dGMP + H2O <=> Deoxyguanosine + Orthophosphate (R01968, EC 3.1.3.5). Catalysed by 5'/3'-nucleotidase: surE.
* Guanine => GMP. GMP + Diphosphate <=> Guanine + 5-Phospho-alpha-D-ribose 1-diphosphate (R01229, EC 2.4.2.22, 2.4.2.8). Catalysed by hypoxanthine phosphoribosyltransferase: hpt; xanthine phosphoribosyltransferase: xpt (LHK_00303).
* dGMP <=> dGDP. ATP + dGMP <=> ADP + dGDP (R02090, EC 2.7.4.8). Catalysed by guanylate kinase: kguA.
* Uracil => UMP. UMP + Diphosphate <=> Uracil + 5-Phospho-alpha-D-ribose 1-diphosphate (R00966, EC 2.4.2.9). Catalysed by uracil phosphoribosyltransferase: upp (LHK_00502).
* UMP => Uridine. UMP + H2O <=> Uridine + Orthophosphate (R00963, EC 3.1.3.5). Catalysed by 5'/3'-nucleotidase: surE.
* Uridine <=> Uracil. Uridine + Orthophosphate <=> Uracil + alpha-D-Ribose 1-phosphate (R01876, EC 2.4.2.2). Catalysed by purine/pyrimidine-nucleoside phosphorylase: LHK_01600.
* CMP => Cytidine. CMP + H2O <=> Cytidine + Orthophosphate (R00511, EC 3.1.3.5). Catalysed by 5'/3'-nucleotidase: surE.
* CMP <=> CDP. ATP + CMP <=> ADP + CDP (R00512, EC 2.7.4.25). Catalysed by CMP/dCMP kinase: kcy (LHK_00868).
* Cytidine <=> Cytosine. Cytidine + Orthophosphate <=> Cytosine + alpha-D-Ribose 1-phosphate (R02296, EC 2.4.2.2). Catalysed by purine/pyrimidine-nucleoside phosphorylase: LHK_01600.
* dUMP => dUDP. ATP + dUMP <=> ADP + dUDP (R02098, EC 2.7.4.9). Catalysed by dTMP kinase: kthY.
* dUMP => Deoxyuridine. dUMP + H2O <=> Deoxyuridine + Orthophosphate (R02102, EC 3.1.3.5). Catalysed by 5'/3'-nucleotidase: surE.
* dCMP => Deoxycytidine. dCMP + H2O <=> Deoxycytidine + Orthophosphate (R01664, EC 3.1.3.5). Catalysed by 5'/3'-nucleotidase: surE.
* dCMP <=> dCDP. ATP + dCMP <=> ADP + dCDP (R01665, EC 2.7.4.25). Catalysed by CMP/dCMP kinase: kcy.
* dCTP => dUTP. dCTP + H2O <=> dUTP + Ammonia (R02325, EC 3.5.4.13). Catalysed by dCTP deaminase: dcd (LHK_02852).
* dTMP => Thymidine. dTMP + H2O <=> Thymidine + Orthophosphate (R01569, EC 3.1.3.5). Catalysed by 5'/3'-nucleotidase: surE.
* Thymidine <=> Thymine. Thymidine + Orthophosphate <=> Thymine + 2-Deoxy-D-ribose 1-phosphate (R01570, EC 2.4.2.2). Catalysed by purine/pyrimidine-nucleoside phosphorylase: LHK_01600.
* dTTP => dTMP. dTTP + H2O <=> dTMP + Diphosphate (R11323, EC 3.6.1.-). Catalysed by nucleoside triphosphate pyrophosphatase: LHK_00076.
* Adenosine <=> AMP. ATP + Adenosine <=> ADP + AMP (R00185, EC 2.7.1.20). Catalysed by adenosine kinase: pfkB (LHK_03084).
* Adenosine <=> Adenine. Adenosine + Orthophosphate <=> Adenine + alpha-D-Ribose 1-phosphate (R01561, EC 2.4.2.1). Catalysed by purine-nucleoside/S-methyl-5'-thioadenosine phosphorylase / adenosine deaminase: LHK_02221; purine/pyrimidine-nucleoside phosphorylase: LHK_01600.
* Xanthine => Xanthosine 5'-phosphate. Xanthosine 5'-phosphate + Diphosphate <=> Xanthine + 5-Phospho-alpha-D-ribose 1-diphosphate (R02142, EC 2.4.2.22, 2.4.2.8). Catalysed by hypoxanthine phosphoribosyltransferase: hpt; xanthine phosphoribosyltransferase: xpt.
* Xanthosine 5'-phosphate => Xanthosine. Xanthosine 5'-phosphate + H2O <=> Xanthosine + Orthophosphate (R02719, EC 3.1.3.5). Catalysed by 5'/3'-nucleotidase: surE.
* Xanthosine <=> Xanthine. Xanthosine + Orthophosphate <=> Xanthine + alpha-D-Ribose 1-phosphate (R02297, EC 2.4.2.1). Catalysed by purine/pyrimidine-nucleoside phosphorylase: LHK_01600.
* ATP => dATP. ATP + Formate <=> dATP + CO2 + H2O (R11634, EC 1.1.98.6). Catalysed by ribonucleoside-triphosphate reductase (formate): nrdD (LHK_02258).
* GTP => dGTP. GTP + Formate <=> dGTP + CO2 + H2O (R11633, EC 1.1.98.6). Catalysed by ribonucleoside-triphosphate reductase (formate): nrdD.
* UTP => UMP. UTP + H2O <=> UMP + Diphosphate (R00662, EC 3.6.1.-). Catalysed by nucleoside triphosphate pyrophosphatase: LHK_00076.
* UTP => dUTP. UTP + Formate <=> dUTP + CO2 + H2O (R11635, EC 1.1.98.6). Catalysed by ribonucleoside-triphosphate reductase (formate): nrdD.
* CTP => CMP. CTP + H2O <=> CMP + Diphosphate (R00515, EC 3.6.1.-). Catalysed by nucleoside triphosphate pyrophosphatase: LHK_00076.
* CTP => dCTP. CTP + Formate <=> dCTP + CO2 + H2O (R11636, EC 1.1.98.6). Catalysed by ribonucleoside-triphosphate reductase (formate): nrdD.
* XTP => Xanthosine 5'-phosphate. XTP + H2O <=> Xanthosine 5'-phosphate + Diphosphate (R02720, EC 3.6.1.66). Catalysed by XTP/dITP diphosphohydrolase: ntpA (LHK_01939).
* dIDP <=> dITP. ATP + dIDP <=> ADP + dITP (R03530, EC 2.7.4.6). Catalysed by nucleoside-diphosphate kinase: ndk.
* dITP => 2'-Deoxyinosine 5'-phosphate. dITP + H2O <=> 2'-Deoxyinosine 5'-phosphate + Diphosphate (R03531, EC 3.6.1.66). Catalysed by XTP/dITP diphosphohydrolase: ntpA.
* 2'-Deoxyinosine 5'-phosphate => Deoxyinosine. 2'-Deoxyinosine 5'-phosphate + H2O <=> Deoxyinosine + Orthophosphate (R12958, EC 3.1.3.5). Catalysed by 5'/3'-nucleotidase: surE.
* IDP <=> ITP. ATP + IDP <=> ADP + ITP (R00722, EC 2.7.4.6). Catalysed by nucleoside-diphosphate kinase: ndk.
* dAMP <=> dADP. ATP + dAMP <=> ADP + dADP (R01547, EC 2.7.4.3). Catalysed by adenylate kinase: kad.
* dAMP => Deoxyadenosine. dAMP + H2O <=> Deoxyadenosine + Orthophosphate (R02088, EC 3.1.3.5). Catalysed by 5'/3'-nucleotidase: surE.

Name of this pathway: Nucleotide metabolism - Laribacter hongkongensis
KEGG pathway lhk01232
Class: Pathway map

Modules complete in this genome
* Adenine ribonucleotide biosynthesis, IMP => ADP,ATP (M00049)
* Guanine ribonucleotide biosynthesis, IMP => GDP,GTP (M00050)
* Pyrimidine ribonucleotide biosynthesis, UMP => UDP/UTP,CDP/CTP (M00052)
* Deoxyribonucleotide biosynthesis, ADP/GDP/CDP/UDP => dATP/dGTP/dCTP/dUTP (M00053)
* Pyrimidine deoxyribonucleotide biosynthesis, UDP => dTTP (M00938)
